One subsystem of EMBL GEMs Lactobacillus dextrinicus DSM 20335, a genome-scale metabolic model of Lactobacillus dextrinicus DSM 20335: 15 reactions and 18 genes.
The model file names no subsystems; reactions are grouped by the subsystem or pathway that their identifiers have in BiGG, VMH, KEGG or MetaCyc, so a group may be only a fragment of its pathway.

reaction | equation | compartment | EC | gene rule | PMID
Enolase | D-Glycerate 2-phosphate <-> H2O + Phosphoenolpyruvate | cytosol | 4.2.1.11 | WP_057757934.1 | -
Pyruvate kinase | ADP + H+ + Phosphoenolpyruvate -> ATP + Pyruvate | cytosol | 2.7.1.40 | WP_057754873.1 | -
L-lactate dehydrogenase | L-Lactate + NAD+ <-> H+ + NADH + Pyruvate | cytosol | 1.1.1.27 | WP_057753478.1 | -
Phosphoglycerate mutase | D-Glycerate 2-phosphate <-> 3-Phospho-D-glycerate | cytosol | 5.4.2.12 | WP_057753871.1 or WP_057756465.1 or WP_057757033.1 or WP_057757526.1 or WP_057757675.1 | -
Phosphoglycerate kinase | 3-Phospho-D-glycerate + ATP <-> 3-Phospho-D-glyceroyl phosphate + ADP | cytosol | 2.7.2.3 | WP_057757941.1 | -
Glyceraldehyde-3-phosphate dehydrogenase | Glyceraldehyde 3-phosphate + NAD+ + Phosphate <-> 3-Phospho-D-glyceroyl phosphate + H+ + NADH | cytosol | 1.2.1.59 | WP_057757944.1 | -
Fructose-bisphosphate aldolase | D-Fructose 1,6-bisphosphate <-> Dihydroxyacetone phosphate + Glyceraldehyde 3-phosphate | cytosol | 4.1.2.13 | WP_057755753.1 | -
Triose-phosphate isomerase | Dihydroxyacetone phosphate <-> Glyceraldehyde 3-phosphate | cytosol | 5.3.1.1 | WP_057757938.1 | -
Glucose-6-phosphate phosphatase | D-Glucose 6-phosphate + H2O -> D-Glucose + Phosphate | cytosol | 3.1.3.9 | WP_057757029.1 | -
Hexokinase (D-glucose:ATP) | ATP + D-Glucose -> ADP + D-Glucose 6-phosphate + H+ | cytosol | 2.7.1.2 | WP_057754359.1 | -
Glucose-6-phosphate isomerase | D-Glucose 6-phosphate <-> D-Fructose 6-phosphate | cytosol | 5.3.1.9 | WP_057755751.1 | -
Phosphofructokinase | ATP + D-Fructose 6-phosphate -> ADP + D-Fructose 1,6-bisphosphate + H+ | cytosol | 2.7.1.11 | WP_057754870.1 | -
Glycogen phosphorylase | Glycogen + Phosphate -> D-Glucose 1-phosphate | cytosol | - | - | -
Glucose-1-phosphate adenylyltransferase | ATP + D-Glucose 1-phosphate + H+ -> ADPglucose + Diphosphate | cytosol | 2.7.7.27 | WP_057757176.1 | -
Glycogen synthase (ADPGlc) | ADPglucose -> ADP + Glycogen + H+ | cytosol | 2.4.1.21 | WP_083479575.1 | -

Subsystem: Glycolysis / Gluconeogenesis